A KEGG organism pathway
Organism: Rhodopseudomonas sp. P1 (Prokaryotes > Bacteria > Alphaproteobacteria > Rhodopseudomonas)
Derived from the reference map by orthology, which does not show that the pathway is active here.
Only part of this genome's gene assignments is listed here.

## Reaction sequence 1 (genes listed for only part of it)
1) IMP => N6-(1,2-Dicarboxyethyl)-AMP. Reaction R01135.
2) N6-(1,2-Dicarboxyethyl)-AMP => AMP. N6-(1,2-Dicarboxyethyl)-AMP <=> Fumarate + AMP (R01083, EC 4.3.2.2). Catalysed by adenylosuccinate lyase: purB (LRC39_19580).
3) AMP <=> ADP. Reaction R00127 or R00333.
4) ADP <=> ATP. ATP + NDP <=> ADP + Nucleoside triphosphate (R00331, EC 2.7.4.6). Catalysed by nucleoside-diphosphate kinase: ndk (LRC39_15675).

## Reaction sequence 2 (genes listed for only part of it)
1) ADP => dADP. Reaction R02017.
2) dADP <=> dATP. ATP + dADP <=> ADP + dATP (R01137, EC 2.7.4.6). Catalysed by nucleoside-diphosphate kinase: ndk.
3) New starting compound: GDP => dGDP. Reaction R02019.
4) dGDP <=> dGTP. ATP + dGDP <=> ADP + dGTP (R01857, EC 2.7.4.6). Catalysed by nucleoside-diphosphate kinase: ndk.
5) New starting compound: CDP => dCDP. Reaction R02024.
6) dCDP <=> dCTP. ATP + dCDP <=> ADP + dCTP (R02326, EC 2.7.4.6). Catalysed by nucleoside-diphosphate kinase: ndk.
7) New starting compound: UDP <=> dUDP. Reaction R02018.
8) dUDP <=> dUTP. ATP + dUDP <=> ADP + dUTP (R02331, EC 2.7.4.6). Catalysed by nucleoside-diphosphate kinase: ndk.

## Reaction sequence 3 (genes listed for only part of it)
1) UDP <=> dUDP. Reaction R02018.
2) dUDP <=> dUTP. Reaction R02331 (ndk), as in step 8 of reaction sequence 2.
3) dUTP => dUMP. dUTP + H2O <=> dUMP + Diphosphate (R02100, EC 3.6.1.23). Catalysed by dUTP diphosphatase: dut (LRC39_00430).
4) dUMP => dTMP. Reaction R02101 or R06613.
5) dTMP => dTDP. ATP + dTMP <=> ADP + dTDP (R02094, EC 2.7.4.9). Catalysed by dTMP kinase: tmk (LRC39_13975).
6) dTDP <=> dTTP. ATP + dTDP <=> ADP + dTTP (R02093, EC 2.7.4.6). Catalysed by nucleoside-diphosphate kinase: ndk.

## Reaction sequence 4 (genes listed for only part of it)
1) UMP <=> UDP. ATP + UMP <=> ADP + UDP (R00158, EC 2.7.4.22). Catalysed by uridylate kinase: pyrH (LRC39_14705).
2) UDP <=> UTP. ATP + UDP <=> ADP + UTP (R00156, EC 2.7.4.6). Catalysed by nucleoside-diphosphate kinase: ndk.
3) UTP => CTP. Reaction R00571 or R00573.
4) CTP <=> CDP. ATP + CDP <=> ADP + CTP (R00570, EC 2.7.4.6). Catalysed by nucleoside-diphosphate kinase: ndk.

## Reaction sequence 5 (genes listed for only part of it)
1) IMP => Xanthosine 5'-phosphate. Reaction R01130.
2) Xanthosine 5'-phosphate => GMP. Reaction R01230 or R01231.
3) GMP <=> GDP. ATP + GMP <=> ADP + GDP (R00332, EC 2.7.4.8). Catalysed by guanylate kinase: gmk (LRC39_15745).
4) GDP <=> GTP. ATP + GDP <=> ADP + GTP (R00330, EC 2.7.4.6). Catalysed by nucleoside-diphosphate kinase: ndk.

## Further reactions
- IMP => Inosine. IMP + H2O <=> Inosine + Orthophosphate (R01126, EC 3.1.3.5). Catalysed by 5'/3'-nucleotidase: surE (LRC39_14300).
- AMP => Adenosine. AMP + H2O <=> Adenosine + Orthophosphate (R00183, EC 3.1.3.5). Catalysed by 5'/3'-nucleotidase: surE.
- GMP => Guanosine. GMP + H2O <=> Guanosine + Orthophosphate (R01227, EC 3.1.3.5). Catalysed by 5'/3'-nucleotidase: surE.
- dGMP => Deoxyguanosine. dGMP + H2O <=> Deoxyguanosine + Orthophosphate (R01968, EC 3.1.3.5). Catalysed by 5'/3'-nucleotidase: surE.
- Guanine => GMP. GMP + Diphosphate <=> Guanine + 5-Phospho-alpha-D-ribose 1-diphosphate (R01229, EC 2.4.2.22). Catalysed by xanthine phosphoribosyltransferase: gpt (LRC39_11235).
- dGMP <=> dGDP. ATP + dGMP <=> ADP + dGDP (R02090, EC 2.7.4.8). Catalysed by guanylate kinase: gmk.
- UMP => Uridine. UMP + H2O <=> Uridine + Orthophosphate (R00963, EC 3.1.3.5). Catalysed by 5'/3'-nucleotidase: surE.
- CMP => Cytidine. CMP + H2O <=> Cytidine + Orthophosphate (R00511, EC 3.1.3.5). Catalysed by 5'/3'-nucleotidase: surE.
- CMP <=> CDP. ATP + CMP <=> ADP + CDP (R00512, EC 2.7.4.25). Catalysed by CMP/dCMP kinase: cmk (LRC39_00340).
- dUMP => dUDP. ATP + dUMP <=> ADP + dUDP (R02098, EC 2.7.4.9). Catalysed by dTMP kinase: tmk.
- dUMP => Deoxyuridine. dUMP + H2O <=> Deoxyuridine + Orthophosphate (R02102, EC 3.1.3.5). Catalysed by 5'/3'-nucleotidase: surE.
- dCMP => Deoxycytidine. dCMP + H2O <=> Deoxycytidine + Orthophosphate (R01664, EC 3.1.3.5). Catalysed by 5'/3'-nucleotidase: surE.
- dCMP <=> dCDP. ATP + dCMP <=> ADP + dCDP (R01665, EC 2.7.4.25). Catalysed by CMP/dCMP kinase: cmk.
- dTMP => Thymidine. dTMP + H2O <=> Thymidine + Orthophosphate (R01569, EC 3.1.3.5). Catalysed by 5'/3'-nucleotidase: surE.
- dTTP => dTMP. dTTP + H2O <=> dTMP + Diphosphate (R11323, EC 3.6.1.9). Catalysed by nucleoside triphosphate diphosphatase: mazG (LRC39_14140).
- Xanthine => Xanthosine 5'-phosphate. Xanthosine 5'-phosphate + Diphosphate <=> Xanthine + 5-Phospho-alpha-D-ribose 1-diphosphate (R02142, EC 2.4.2.22). Catalysed by xanthine phosphoribosyltransferase: gpt.
- Xanthosine 5'-phosphate => Xanthosine. Xanthosine 5'-phosphate + H2O <=> Xanthosine + Orthophosphate (R02719, EC 3.1.3.5). Catalysed by 5'/3'-nucleotidase: surE.
- ATP => AMP. ATP + H2O <=> AMP + Diphosphate (R00087, EC 3.6.1.9). Catalysed by nucleoside triphosphate diphosphatase: mazG.
- GTP => GMP. GTP + H2O <=> GMP + Diphosphate (R00426, EC 3.6.1.9). Catalysed by nucleoside triphosphate diphosphatase: mazG.
- UTP => UMP. UTP + H2O <=> UMP + Diphosphate (R00662, EC 3.6.1.9). Catalysed by nucleoside triphosphate diphosphatase: mazG.
- CTP => CMP. CTP + H2O <=> CMP + Diphosphate (R00515, EC 3.6.1.9). Catalysed by nucleoside triphosphate diphosphatase: mazG.
- XTP => Xanthosine 5'-phosphate. XTP + H2O <=> Xanthosine 5'-phosphate + Diphosphate (R02720, EC 3.6.1.66). Catalysed by XTP/dITP diphosphohydrolase: rdgB (LRC39_01680).
- dIDP <=> dITP. ATP + dIDP <=> ADP + dITP (R03530, EC 2.7.4.6). Catalysed by nucleoside-diphosphate kinase: ndk.
- dITP => 2'-Deoxyinosine 5'-phosphate. dITP + H2O <=> 2'-Deoxyinosine 5'-phosphate + Diphosphate (R03531, EC 3.6.1.66). Catalysed by XTP/dITP diphosphohydrolase: rdgB.
- 2'-Deoxyinosine 5'-phosphate => Deoxyinosine. 2'-Deoxyinosine 5'-phosphate + H2O <=> Deoxyinosine + Orthophosphate (R12958, EC 3.1.3.5). Catalysed by 5'/3'-nucleotidase: surE.
- IDP <=> ITP. ATP + IDP <=> ADP + ITP (R00722, EC 2.7.4.6). Catalysed by nucleoside-diphosphate kinase: ndk.
- dAMP => Deoxyadenosine. dAMP + H2O <=> Deoxyadenosine + Orthophosphate (R02088, EC 3.1.3.5). Catalysed by 5'/3'-nucleotidase: surE.

This pathway is Nucleotide metabolism - Rhodopseudomonas sp. P1.
KEGG pathway rhoe01232
Class: Pathway map

## Modules complete in this genome
- Adenine ribonucleotide biosynthesis, IMP => ADP,ATP (M00049)
